Pathway: Bacterial secretion system - Gordonia sp. X0973
KEGG pathway goo03070
Organism: Gordonia sp. X0973 (Prokaryotes > Bacteria > Actinomycetota > Gordonia)
Derived from the reference map by orthology, which does not show that the pathway is active here.
Only part of this genome's gene assignments is listed here.
Class: Environmental Information Processing > Membrane transport

Genes:
  secA2 (HUN08_09455): preprotein translocase subunit SecA [K03070; EC 7.4.2.8]
  secA (HUN08_13695): preprotein translocase subunit SecA [K03070; EC 7.4.2.8]
  secE (HUN08_15040): preprotein translocase subunit SecE [K03073]
  secF (HUN08_08705): preprotein translocase subunit SecF [K03074]
  secG (HUN08_08975): preprotein translocase subunit SecG [K03075]
  secY (HUN08_13920): preprotein translocase subunit SecY [K03076]
  ffh (HUN08_07340): signal recognition particle subunit SRP54 [K03106; EC 3.6.5.4]
  ftsY (HUN08_07310): fused signal recognition particle receptor [K03110]
  tatA (HUN08_09655): sec-independent protein translocase protein TatA [K03116]
  tatB (HUN08_06070): sec-independent protein translocase protein TatB [K03117]
  tatC (HUN08_09650): sec-independent protein translocase protein TatC [K03118]
  yajC (HUN08_08695): preprotein translocase subunit YajC [K03210]
  yidC (HUN08_18260): YidC/Oxa1 family membrane protein insertase [K03217]
